# Cardiolipin Biosynthesis CL(a-13:0/i-13:0/a-21:0/i-18:0) (SMP0045661, PW046567)

Organism: Homo sapiens
Category: Disease

## Description
Cardiolipin (CL) is an important component of the inner mitochondrial membrane where it constitutes about 20% of the total lipid composition. It is essential for the optimal function of numerous enzymes that are involved in mitochondrial energy metabolism. (Wikipedia) Cardiolipin biosynthesis occurs mainly in the mitochondria, but there also exists an alternative synthesis route for CDP-diacylglycerol that takes place in the endoplasmic reticulum. This second route may supplement this pathway. All membrane-localized enzymes are coloured dark green in the image. First, dihydroxyacetone phosphate (or glycerone phosphate) from glycolysis is used by the cytosolic enzyme glycerol-3-phosphate dehydrogenase [NAD(+)] to synthesize sn-glycerol 3-phosphate. Second, the mitochondrial outer membrane enzyme glycerol-3-phosphate acyltransferase esterifies an acyl-group to the sn-1 position of sn-glycerol 3-phosphate to form 1-acyl-sn-glycerol 3-phosphate (lysophosphatidic acid or LPA). Third, the enzyme 1-acyl-sn-glycerol-3-phosphate acyltransferase converts LPA into phosphatidic acid (PA or 1,2-diacyl-sn-glycerol 3-phosphate) by esterifying an acyl-group to the sn-2 position of the glycerol backbone. PA is then transferred to the inner mitochondrial membrane to continue cardiolipin synthesis. Fourth, magnesium-dependent phosphatidate cytidylyltransferase catalyzes the conversion of PA into CDP-diacylglycerol. Fifth, CDP-diacylglycerol--glycerol-3-phosphate 3-phosphatidyltransferase synthesizes phosphatidylglycerophosphate (PGP). Sixth, phosphatidylglycerophosphatase and protein-tyrosine phosphatase dephosphorylates PGP to form phosphatidylglycerol (PG). Last, cardiolipin synthase catalyzes the synthesis of cardiolipin by transferring a phosphatidyl group from a second CDP-diacylglycerol to PG. It requires a divalent metal cation cofactor. Newly synthesized cardiolipins undergo remodeling, a process carried out by the enzyme tafazzin. A mutated tafazzin gene disrupts this post-synthetic remodeling and causes Barth syndrome (BTHS), an X-linked human disease (PMID: 16973164). BTHS patients seem to lack acyl specificity and consequently, many potential cardiolipin species can exist (PMID: 16226238).

## Reactions and transport
1. NADH + Dihydroxyacetone phosphate + Hydrogen Ion => NAD + Glycerol 3-phosphate; catalysed by Glycerol-3-phosphate dehydrogenase [NAD(+)], cytoplasmic (GPD1)
2. Anteisotridecanoyl-CoA + Glycerol 3-phosphate => Coenzyme A + LPA(a-13:0/0:0); catalysed by Glycerol-3-phosphate acyltransferase 1, mitochondrial (GPAM)
3. LPA(a-13:0/0:0) + Isotridecanoyl-CoA => Coenzyme A + PA(a-13:0/i-13:0); catalysed by 1-acyl-sn-glycerol-3-phosphate acyltransferase epsilon (AGPAT5)
4. Cytidine triphosphate + PA(a-13:0/i-13:0) => CDP-DG(a-13:0/i-13:0) + Pyrophosphate; catalysed by Phosphatidate cytidylyltransferase 2 (CDS2); EC 2.7.7.41
5. CDP-DG(a-13:0/i-13:0) + Glycerol 3-phosphate => Cytidine monophosphate + PGP(a-13:0/i-13:0); catalysed by CDP-diacylglycerol--glycerol-3-phosphate 3-phosphatidyltransferase, mitochondrial (PGS1); EC 2.7.8.5
6. PGP(a-13:0/i-13:0) + Water => PG(a-13:0/i-13:0) + Phosphate; catalysed by Phosphatidylglycerophosphatase and protein-tyrosine phosphatase 1 (PTPMT1)
7. PG(a-13:0/i-13:0) + CDP-DG(a-21:0/i-18:0) => Cytidine monophosphate + CL(a-13:0/i-13:0/a-21:0/i-18:0); catalysed by Cardiolipin synthase (CRLS1)

## Linked pathways
Glycolysis via Dihydroxyacetone phosphate

## Proteins
Phosphatidate cytidylyltransferase 2 (CDS2, O95674); Cardiolipin synthase (CRLS1, Q9UJA2); CDP-diacylglycerol--glycerol-3-phosphate 3-phosphatidyltransferase, mitochondrial (PGS1, Q32NB8); Glycerol-3-phosphate acyltransferase 1, mitochondrial (GPAM, Q9HCL2); Glycerol-3-phosphate dehydrogenase [NAD(+)], cytoplasmic (GPD1, P21695); Phosphatidylglycerophosphatase and protein-tyrosine phosphatase 1 (PTPMT1, Q8WUK0); 1-acyl-sn-glycerol-3-phosphate acyltransferase epsilon (AGPAT5, Q9NUQ2)

## Metabolites
Anteisotridecanoyl-CoA; CDP-DG(a-13:0/i-13:0); CDP-DG(a-21:0/i-18:0); CL(a-13:0/i-13:0/a-21:0/i-18:0); Coenzyme A; Cytidine monophosphate; Cytidine triphosphate; Dihydroxyacetone phosphate; Glycerol 3-phosphate; Hydrogen Ion; Isotridecanoyl-CoA; LPA(a-13:0/0:0); NAD; NADH; PA(a-13:0/i-13:0); PG(a-13:0/i-13:0); PGP(a-13:0/i-13:0); Phosphate; Pyrophosphate; Water

## References
PMID 16678169, PMID 21173190, PMID 22409430, PMID 18238778, PMID 16460752, PMID 24549054, PMID 7772607, PMID 14702039, PMID 17974005